Bacterial secretion system - Shigella flexneri 2457T (serotype 2a)
KEGG pathway sfx03070
Organism: Shigella flexneri 2457T (serotype 2a) (Prokaryotes > Bacteria > Enterobacteria > Shigella)
The steps and any description are KEGG's general ones. This genome's genes are matched to them by orthology.
Class: Environmental Information Processing > Membrane transport

[Genes]
* tolC (S3280): outer membrane channel TolC [K12340]
* secD (S0353): membrane protein [K03072]
* secF (S0354): membrane protein [K03074]
* secE (S3681): preprotein translocase [K03073]
* secG (S3433): protein translocase membrane component [K03075]
* prlA (S4430): putative ATPase subunit of translocase [K03076]
* yajC (S0352): hypothetical protein [K03210]
* yidC (S4012): 60 KD inner-membrane protein [K03217]
* secA (S0097): preprotein translocase; secretion protein [K03070; EC 7.4.2.8]
* yacA (S0096): hypothetical protein [K13301]
* ftsY (S4281): cell division membrane protein [K03110]
* secB (S4120): molecular chaperone in protein export [K03071]
* ffh (S2847): GTP-binding export factor binds to signal sequence, GTP and RNA [K03106; EC 3.6.5.4]
* S3840: hypothetical protein [K03116]
* S3838: hypothetical protein [K03117]
* yigU (S3837): hypothetical protein [K03118]
* ybeC (S0676): hypothetical protein [K03425]
* rhsG (S0284): putative Rhs-family protein [K11904]
